One subsystem of AGORA2 Bifidobacterium longum subsp longum KACC 91563, a genome-scale metabolic model of Bifidobacterium longum subsp longum KACC 91563, version 2.01: 13 reactions and 22 genes.

1. D-Fructose 1-Phosphate D-Glyceraldehyde-3-Phosphate-Lyase, EC 4.1.2.13
   D-Fructose 1-phosphate <=> Dihydroxyacetone phosphate + D-Glyceraldehyde  (cytosol)
   Genes: BLNIAS_RS09060
   Rhea 30854; KEGG R02568; MetaNetX MNXR99460

2. Rhamnulose-1-phosphate aldolase, EC 4.1.2.19
   L-Rhamnulose 1-phosphate <=> Dihydroxyacetone phosphate + (S)-lactaldehyde  (cytosol)
   Genes: BLNIAS_RS05980
   MetaNetX MNXR84117

3. Triokinase, EC 2.7.1.28
   ATP + D-Glyceraldehyde => ADP + Glyceraldehyde 3-phosphate + H+  (cytosol)
   Genes: BLNIAS_RS05345 or WP_041473717.1
   KEGG R01059; MetaNetX MNXR104940

4. Fructose-2, 6-Bisphosphate 2-Phosphatase, EC 3.1.3.46
   beta-D-fructofuranose 2,6-bisphosphate(4-) + H2O => D-Fructose 6-phosphate + phosphate  (cytosol)
   Genes: BLNIAS_RS02505 or BLNIAS_RS02450
   KEGG R02731; MetaNetX MNXR99466

5. ADP:D-fructose-6-phosphate 1-phosphotransferase
   ADP + D-Fructose 6-phosphate <=> AMP + D-Fructose 1,6-bisphosphate + H+  (cytosol)
   Genes: BLNIAS_RS03825 or WP_014485434.1 or WP_014485566.1 or BLNIAS_RS02145 or BLNIAS_RS08035

6. D-Fructose-6-phosphate D-erythrose-4-phosphate-lyase, EC 4.1.2.22
   D-Fructose 6-phosphate + phosphate => Acetyl phosphate + D-Erythrose 4-phosphate + H2O  (cytosol)
   Genes: BLNIAS_RS05980
   MetaNetX MNXR84793

7. Alpha-galactosidase (EC 3.2.1.22)
   H2O + mannotriose (beta-1,4) <=> D-Galactose + Melibiose  (cytosol)
   Genes: BLNIAS_RS09795 or WP_007054122.1 or WP_014486029.1 or WP_014486032.1
   MetaNetX MNXR79744

8. D-Sorbitol Dehydrogenase (D-Fructose Producing), EC 1.1.1.14, 1.1.1.15
   NAD+ + D-glucitol => D-Fructose + H+ + NADH  (cytosol)
   Genes: BLNIAS_RS00865
   KEGG R00875; MetaNetX MNXR104283

9. Hexokinase (D-Fructose:ATP), EC 2.7.1.1, 2.7.1.4
   ATP + D-Fructose => ADP + D-Fructose 6-phosphate + H+  (cytosol)
   KEGG R00867; MetaNetX MNXR100614

10. xylose isomerase, EC 5.3.1.5
   D-glucose <=> D-Fructose  (cytosol)
   Genes: (BLNIAS_RS01665 or WP_014485384.1) or (WP_014485880.1 or BLNIAS_RS07745)
   MetaNetX MNXR93649

11. salicylaldehyde:NAD+ oxidoreductase
   H2O + NAD+ + Salicylaldehyde <=> 2 H+ + NADH + Salicylic acid, o-Hydroxybenzoic acid  (cytosol)
   Genes: WP_007051614.1 or BLNIAS_RS08760

12. D-Turanose transport via ABC system
   ATP [cytosol] + H2O [cytosol] + D-Turanose [extracellular space] => ADP [cytosol] + H+ [cytosol] + phosphate [cytosol] + D-Turanose [cytosol]

13. D-Turanose degradation
   H2O + D-Turanose => D-Fructose + D-glucose  (cytosol)

Genes: BLNIAS_RS03825, WP_014485434.1, WP_014485566.1, BLNIAS_RS02145, BLNIAS_RS08035, BLNIAS_RS05980, BLNIAS_RS09060, BLNIAS_RS02505, BLNIAS_RS02450, BLNIAS_RS09795, WP_007054122.1, WP_014486029.1, WP_014486032.1, BLNIAS_RS00865, WP_007051614.1, BLNIAS_RS08760, BLNIAS_RS05345, WP_041473717.1, BLNIAS_RS01665, WP_014485384.1, WP_014485880.1, BLNIAS_RS07745

Subsystem: Fructose and mannose metabolism